Peptidoglycan biosynthesis - Alteromonas mediterranea 615
KEGG pathway amh00550
Organism: Alteromonas mediterranea 615 (Prokaryotes > Bacteria > other Gammaproteobacteria > Alteromonas)
The steps and any description are KEGG's general ones. This genome's genes are matched to them by orthology.
Class: Metabolism > Glycan biosynthesis and metabolism

Reactions
- UDP-N-acetyl-3-(1-carboxyvinyl)-D-glucosamine => UDP-N-acetylmuramate. UDP-N-acetylmuramate + NAD+ <=> UDP-N-acetyl-3-(1-carboxyvinyl)-D-glucosamine + NADH + H+ (R03191, EC 1.3.1.98). Catalysed by UDP-N-acetylmuramate dehydrogenase: I633_18090.
- UDP-N-acetylmuramate => UDP-N-acetylmuramoyl-L-alanine. ATP + UDP-N-acetylmuramate + L-Alanine <=> ADP + Orthophosphate + UDP-N-acetylmuramoyl-L-alanine (R03193, EC 6.3.2.8). Catalysed by UDP-N-acetylmuramate--alanine ligase: murC (I633_15600).
- UDP-N-acetylmuramoyl-L-alanine => UDP-N-acetylmuramoyl-L-alanyl-D-glutamate. ATP + UDP-N-acetylmuramoyl-L-alanine + D-Glutamate <=> ADP + Orthophosphate + UDP-N-acetylmuramoyl-L-alanyl-D-glutamate (R02783, EC 6.3.2.9). Catalysed by UDP-N-acetylmuramoylalanine--D-glutamate ligase: I633_15625.
- UDP-N-acetylmuramoyl-L-alanyl-gamma-D-glutamyl-L-lysine + D-Alanyl-D-alanine => UDPMurNAc(oyl-L-Ala-D-gamma-Glu-L-Lys-D-Ala-D-Ala). ATP + UDP-N-acetylmuramoyl-L-alanyl-gamma-D-glutamyl-L-lysine + D-Alanyl-D-alanine <=> ADP + Orthophosphate + UDPMurNAc(oyl-L-Ala-D-gamma-Glu-L-Lys-D-Ala-D-Ala) (R04573, EC 6.3.2.10). Catalysed by UDP-N-acetylmuramoyl-tripeptide--D-alanyl-D-alanine ligase: I633_15635.
- UDPMurNAc(oyl-L-Ala-D-gamma-Glu-L-Lys-D-Ala-D-Ala) + di-trans,poly-cis-Undecaprenyl phosphate => MurAc(oyl-L-Ala-D-gamma-Glu-L-Lys-D-Ala-D-Ala)-diphospho-undecaprenol. UDPMurNAc(oyl-L-Ala-D-gamma-Glu-L-Lys-D-Ala-D-Ala) + di-trans,poly-cis-Undecaprenyl phosphate <=> UMP + MurAc(oyl-L-Ala-D-gamma-Glu-L-Lys-D-Ala-D-Ala)-diphospho-undecaprenol (R05629, EC 2.7.8.13). Catalysed by phospho-N-acetylmuramoyl-pentapeptide-transferase: I633_15630.
- Undecaprenyl-diphospho-N-acetylmuramoyl-(N-acetylglucosamine)-L-alanyl-gamma-D-glutamyl-L-lysyl-D-alanyl-D-alanine => Undecaprenyl-diphospho-N-acetylmuramoyl-(N-acetylglucosamine)-L-alanyl-gamma-D-glutamyl-L-lysyl-(L-alanyl)-D-alanyl-D-alanine. L-Alanyl-tRNA + Undecaprenyl-diphospho-N-acetylmuramoyl-(N-acetylglucosamine)-L-alanyl-gamma-D-glutamyl-L-lysyl-D-alanyl-D-alanine <=> tRNA(Ala) + Undecaprenyl-diphospho-N-acetylmuramoyl-(N-acetylglucosamine)-L-alanyl-gamma-D-glutamyl-L-lysyl-(L-alanyl)-D-alanyl-D-alanine (R08779, EC 2.3.2.10). Catalysed by serine/alanine adding enzyme: I633_14530.
- UDP-N-acetylmuramoyl-L-alanyl-D-glutamate => UDP-N-acetylmuramoyl-L-alanyl-gamma-D-glutamyl-meso-2,6-diaminopimelate. ATP + UDP-N-acetylmuramoyl-L-alanyl-D-glutamate + meso-2,6-Diaminoheptanedioate <=> ADP + Orthophosphate + UDP-N-acetylmuramoyl-L-alanyl-gamma-D-glutamyl-meso-2,6-diaminopimelate (R02788, EC 6.3.2.13). Catalysed by UDP-N-acetylmuramoyl-L-alanyl-D-glutamate--2,6-diaminopimelate ligase: I633_15640.
- UDP-N-acetylmuramoyl-L-alanyl-gamma-D-glutamyl-meso-2,6-diaminopimelate + D-Alanyl-D-alanine => UDP-N-acetylmuramoyl-L-alanyl-D-glutamyl-6-carboxy-L-lysyl-D-alanyl-D-alanine. ATP + UDP-N-acetylmuramoyl-L-alanyl-gamma-D-glutamyl-meso-2,6-diaminopimelate + D-Alanyl-D-alanine <=> ADP + Orthophosphate + UDP-N-acetylmuramoyl-L-alanyl-D-glutamyl-6-carboxy-L-lysyl-D-alanyl-D-alanine (R04617, EC 6.3.2.10). Catalysed by UDP-N-acetylmuramoyl-tripeptide--D-alanyl-D-alanine ligase: I633_15635.
- UDP-N-acetylmuramoyl-L-alanyl-D-glutamyl-6-carboxy-L-lysyl-D-alanyl-D-alanine + di-trans,poly-cis-Undecaprenyl phosphate => Undecaprenyl-diphospho-N-acetylmuramoyl-L-alanyl-D-glutamyl-meso-2,6-diaminopimeloyl-D-alanyl-D-alanine. UDP-N-acetylmuramoyl-L-alanyl-D-glutamyl-6-carboxy-L-lysyl-D-alanyl-D-alanine + di-trans,poly-cis-Undecaprenyl phosphate <=> UMP + Undecaprenyl-diphospho-N-acetylmuramoyl-L-alanyl-D-glutamyl-meso-2,6-diaminopimeloyl-D-alanyl-D-alanine (R05630, EC 2.7.8.13). Catalysed by phospho-N-acetylmuramoyl-pentapeptide-transferase: I633_15630.
- UDP-N-acetyl-3-(1-carboxyvinyl)-D-glucosamine => UDP-N-acetylmuramate. UDP-N-acetylmuramate + NADP+ <=> UDP-N-acetyl-3-(1-carboxyvinyl)-D-glucosamine + NADPH + H+ (R03192, EC 1.3.1.98). Catalysed by UDP-N-acetylmuramate dehydrogenase: I633_18090.
- D-Alanine <=> D-Alanyl-D-alanine. ATP + 2 D-Alanine <=> ADP + Orthophosphate + D-Alanyl-D-alanine (R01150, EC 6.3.2.4). Catalysed by D-alanine-D-alanine ligase: I633_15595.
- trans,trans-Farnesyl diphosphate => di-trans,poly-cis-Undecaprenyl diphosphate. trans,trans-Farnesyl diphosphate + 8 Isopentenyl diphosphate <=> di-trans,poly-cis-Undecaprenyl diphosphate + 8 Diphosphate (R06447, EC 2.5.1.31). Catalysed by undecaprenyl diphosphate synthase: I633_05130.
- di-trans,poly-cis-Undecaprenyl diphosphate => di-trans,poly-cis-Undecaprenyl phosphate. di-trans,poly-cis-Undecaprenyl diphosphate + H2O <=> di-trans,poly-cis-Undecaprenyl phosphate + Orthophosphate (R05627, EC 3.6.1.27). Catalysed by undecaprenyl-diphosphatase: I633_03550; undecaprenyl-diphosphatase: I633_03315, I633_01175.

Other genes on the map
- I633_02320: bifunctional murein transglycosylase/transpeptidase [K05366; EC 2.4.99.28, 3.4.16.4]
- I633_15645: peptidoglycan synthetase FtsI [K03587; EC 3.4.16.4]
- I633_09730: D-alanyl-D-alanine carboxypeptidase [K07258; EC 3.4.16.4]
